EXC-STARCH-N27 in Stanieria cyanosphaera
Subsystem of Stanieria-Cyanosphaera (paromita98/RECONSTRUCTION-OF-GENOME-SCALE-METABOLIC-MODEL), a genome-scale metabolic model of Stanieria cyanosphaera. It holds 14 reactions and 16 genes.

- H2O + ATP => Phosphate + H+ + ADP in the cytosol. ATP phosphohydrolase (protein-secreting) (EC 7.1.2.2, 3.6.3.14), encoded by NC_019748_1_3659313_3657898 or NC_019748_1_125897_126688 or NC_019748_1_1510706_1512169 or NC_019748_1_2039698_2038235 or NC_019748_1_2437356_2436187 or NC_019748_1_357924_359420 or NC_019748_1_871704_873170.
- H2O [cytosol] + ATP [cytosol] + Amylotriose [extracellular space] => Phosphate [cytosol] + H+ [cytosol] + ADP [cytosol] + Amylotriose [cytosol]. ATP phosphohydrolase (disaccharide-importing) (EC 3.6.3.18, 7.5.2.2), encoded by NC_019748_1_1674841_1673753 or NC_019748_1_1946493_1947641 or NC_019748_1_3524427_3523390 or NC_019748_1_3705180_3706043.
- Starch <=> Dextrin in the cytosol. alpha-amylase (EC 3.2.1.1), encoded by NC_019748_1_4831946_4833457.
- Maltotridecaose-e0 + 6 H2O => D-Glucose + 6 Maltose in the extracellular space. alpha or beta glcosidase (acting on maltotridecaose) (EC 3.2.1.1), encoded by NC_019748_1_4831946_4833457.
- H2O [cytosol] + ATP [cytosol] + Maltose [extracellular space] => Phosphate [cytosol] + H+ [cytosol] + Maltose [cytosol] + ADP [cytosol]. Maltose-ABC transport (EC 3.6.3.18, 3.6.3.19, 3.A.1.1.-), encoded by NC_019748_1_1063224_1064357 or NC_019748_1_1674841_1673753 or NC_019748_1_1946502_1947659 or NC_019748_1_2716053_2714212 or NC_019748_1_3524427_3523390 or NC_019748_1_3705186_3706169.
- 3 H2O + Maltooctaose-e0 => 4 Maltose in the extracellular space. alpha or beta glcosidase (acting on maltooctaose) (EC 3.2.1.1), encoded by NC_019748_1_4831946_4833457.
- 2 H2O + Maltohexaose-e0 => 3 Maltose in the extracellular space. alpha or beta glcosidase (acting on maltohexose) (EC 3.2.1.1), encoded by NC_019748_1_4831946_4833457.
- 5 H2O + Maltoundecaose-e0 => D-Glucose + 5 Maltose in the extracellular space. alpha or beta glcosidase (acting on maltoundecaose) (EC 3.2.1.1), encoded by NC_019748_1_4831946_4833457.
- 26 H2O + starch (n=27, 3xalpha1-6, 23xalpha1-4)-e0 => 27 D-Glucose in the extracellular space. gamma-amylase (exo, acting on n=27 starch) (EC 3.2.1.3), no gene assigned.
- Maltotridecaose-e0 + 12 H2O => 13 D-Glucose in the extracellular space. gamma-amylase (exo, acting on maltotridecaose) (EC 3.2.1.3), no gene assigned.
- 10 H2O + Maltoundecaose-e0 => 11 D-Glucose in the extracellular space. gamma-amylase (exo, acting on Maltoundecaose) (EC 3.2.1.3), no gene assigned.
- 7 H2O + Maltooctaose-e0 => 8 D-Glucose in the extracellular space. gamma-amylase (exo, acting on Maltooctaose) (EC 3.2.1.3), no gene assigned.
- 5 H2O + Maltohexaose-e0 => 6 D-Glucose in the extracellular space. gamma-amylase (exo, acting on Maltohexaose) (EC 3.2.1.3), no gene assigned.
- 18 H2O + starch (n=19, 3xalpha1-6, 15xalpha1-4)-e0 => 19 D-Glucose in the extracellular space. gamma-amylase (exo, acting on n=19 starch) (EC 3.2.1.3), no gene assigned.